One subsystem of model_modified (SysBioChalmers/EnzymeConstrained_humanModels), a genome-scale metabolic model of Homo sapiens: 3 reactions and 11 genes.

reaction | equation | compartment | EC | gene rule | PMID
HMR_4490 | ATP + mannose -> ADP + mannose-6-phosphate | cytosol | 2.7.1.1 | HKDC1 or HK1 or HK2 or HK3 | -
HMR_4706 | fructose-2,6-bisphosphate + H2O -> fructose-6-phosphate + Pi | cytosol | 3.1.3.46, 3.1.3.11 | TIGAR or DLX4 or PFKFB4 or PFKFB2 or PFKFB1 or PFKFB3 | -
HMR_8768 | GDP-4-dehydro-6-deoxy-D-mannose + H+ + NADPH -> GDP-L-fucose + NADP+ | cytosol | 1.1.1.271 | GFUS | -

Subsystem: Fructose and Mannose metabolism